catechol degradation to beta-ketoadipate in Brevundimonas naejangsanensis
Subsystem of Brevundimonas-naejangsanensis (paromita98/RECONSTRUCTION-OF-GENOME-SCALE-METABOLIC-MODEL), a genome-scale metabolic model of Brevundimonas naejangsanensis. It holds 22 reactions and 3 genes.

1. Catechol:oxygen 1,2-oxidoreductase(decyclizing), EC 1.13.11.1
   O2 + Catechol → 2 H+ + cis,cis-Muconate  (cytosol)
   Genes: NZ_CP032707_1_1315651_1316541
   KEGG R00817; MetaNetX MNXR96458

2. 2,5-Dihydro-5-oxofuran-2-acetate lyase (decyclizing), EC 5.5.1.1
   Muconolactone ⇌ H+ + cis,cis-Muconate  (cytosol)
   Genes: NZ_CP032707_1_1314157_1315272
   KEGG R03959; MetaNetX MNXR101764

3. muconate cycloisomerase, EC 5.5.1.1
   H+ + cis,cis-Muconate ⇌ mucolactone  (cytosol)
   Genes: NZ_CP032707_1_1314157_1315272
   KEGG R03959; MetaNetX MNXR101764

4. mucolactone isomerase, EC 5.3.3.4
   mucolactone ⇌ 3-oxoadipate-enol-lactone  (cytosol)
   KEGG R04260; MetaNetX MNXR101766

5. 4-Carboxymethylbut-3-en-4-olide enol-lactonohydrolase, EC 3.1.1.24
   H2O + 3-oxoadipate-enol-lactone → H+ + 3-Oxoadipate  (cytosol)
   Genes: NZ_CP032707_1_1319286_1320038
   KEGG R02991; MetaNetX MNXR102247

6. 5-oxo-2,5-dihydrofuran-2-acetate delta3-delat2-isomerase, EC 5.3.3.4
   Muconolactone ⇌ 3-oxoadipate-enol-lactone  (cytosol)
   KEGG R04260; MetaNetX MNXR101766

7. (S)-5-oxo-2,5-dihydrofuran-2-acetate delta3-delat2-isomerase, EC 5.3.3.4
   (+)-Muconolactone ⇌ 3-oxoadipate-enol-lactone  (cytosol)

8. 2,5-Dihydro-5-oxofuran-2-acetate lyase (decyclizing), EC 5.5.1.1
   H+ + cis,cis-Muconate ⇌ (+)-Muconolactone  (cytosol)
   Genes: NZ_CP032707_1_1314157_1315272

9. rxn02969, EC 1.13.11.1
   O2 + 4-Chlorocatechol → 2 H+ + 3-Chloro-cis,cis-muconate  (cytosol)
   Genes: NZ_CP032707_1_1315651_1316541
   KEGG R04258; MetaNetX MNXR108765

10. rxn03691, EC 5.5.1.1
   H+ + 3-Chloro-cis,cis-muconate ⇌ CO2 + Cl- + Protoanemonin  (cytosol)
   Genes: NZ_CP032707_1_1314157_1315272
   KEGG R05390; MetaNetX MNXR109538

11. 2-Hydroxy-2-hydropyrone-4,6-dicarboxylate lyase (decyclizing), EC 5.5.1.1
   4-Carboxy-2-hydroxymuconate semialdehyde → 2-Hydroxy-2-hydropyrone-4,6-dicarboxylate  (cytosol)
   Genes: NZ_CP032707_1_1314157_1315272
   KEGG R04489; MetaNetX MNXR108921

12. 4-Methylcatechol:oxygen 1,2-oxidoreductase(decyclizing), EC 1.13.11.1
   O2 + 4-Methylcatechol → 2 H+ + 3-Methyl-cis,cis-muconate  (cytosol)
   Genes: NZ_CP032707_1_1315651_1316541
   KEGG R05299; MetaNetX MNXR109463

13. 4-Methylmuconolactone lyase (decyclizing), EC 5.5.1.1
   4-Methylmuconolactone ⇌ H+ + 3-Methyl-cis,cis-muconate  (cytosol)
   Genes: NZ_CP032707_1_1314157_1315272
   KEGG R05300; MetaNetX MNXR109464

14. muconate cycloisomerase, EC 5.5.1.1
   H+ + 3-Methyl-cis,cis-muconate ⇌ 3-Methylmuconolactone  (cytosol)
   Genes: NZ_CP032707_1_1314157_1315272

15. 3-methyl-5-oxo-2,5-dihydrofuran-2-acetate delta3-delat2-isomerase, EC 5.3.3.4
   3-Methylmuconolactone ⇌ 4-Methyl-3-oxoadipate-enol-lactone  (cytosol)

16. R09226, EC 3.1.1.24
   H2O + 4-Methyl-3-oxoadipate-enol-lactone → H+ + 4-Methyl-3-oxoadipate  (cytosol)
   Genes: NZ_CP032707_1_1319286_1320038

17. catechol:oxygen 1,2-oxidoreductase, EC 1.13.11.1
   O2 + 3,4,6-Trichlorocatechol → 2 H+ + 2,3,5-Trichloro-cis,cis-muconate  (cytosol)
   Genes: NZ_CP032707_1_1315651_1316541
   KEGG R06833; MetaNetX MNXR110578

18. catechol:oxygen 1,2-oxidoreductase, EC 1.13.11.1
   O2 + 3-Chlorocatechol → 2 H+ + 2-Chloro-cis,cis-muconate  (cytosol)
   Genes: NZ_CP032707_1_1315651_1316541
   KEGG R06839; MetaNetX MNXR110583

19. 3-fluorocatechol:oxygen 1,2-oxidoreductase, EC 1.13.11.1
   O2 + 3-Fluorocatechol → 2 H+ + 2-Fluoro-cis,cis-muconate  (cytosol)
   Genes: NZ_CP032707_1_1315651_1316541
   KEGG R08114; MetaNetX MNXR111693

20. 4-fluorocatechol:oxygen 1,2-oxidoreductase, EC 1.13.11.1
   O2 + 4-Fluorocatechol → 2 H+ + 3-Fluoro-cis,cis-muconate  (cytosol)
   Genes: NZ_CP032707_1_1315651_1316541
   KEGG R08115; MetaNetX MNXR111694

21. 4-fluoromuconolactone lyase (decyclizing), EC 5.5.1.1
   H+ + 3-Fluoro-cis,cis-muconate ⇌ 4-Fluoromuconolactone  (cytosol)
   Genes: NZ_CP032707_1_1314157_1315272
   KEGG R08116; MetaNetX MNXR111695

22. tetrachlorocatechol:oxygen 1,2-oxidoreductase, EC 1.13.11.1
   O2 + Tetrachloro-1,2-benzenediol → H+ + Tetrachloro-cis,cis-muconate  (cytosol)
   Genes: NZ_CP032707_1_1315651_1316541